One subsystem of 39485.0 (lanl/friendlyNets), a genome-scale metabolic model of Lachnospira eligens: 10 reactions and 9 genes.
The model file names no subsystems; reactions are grouped by the subsystem or pathway that their identifiers have in BiGG, VMH, KEGG or MetaCyc, so a group may be only a fragment of its pathway.

reaction | equation | compartment | EC | gene rule | PMID
5-methyltetrahydrofolate:NADP+ oxidoreductase | 5-Methyltetrahydrofolate + NADP ⇌ 5-10-Methylenetetrahydrofolate + NADPH + H+ | cytosol | 1.5.1.20 | UEA98638.1 | -
5,10-methylenetetrahydrofolate:NADP+ oxidoreductase | NADP + 5-10-Methylenetetrahydrofolate ⇌ 5-10-Methenyltetrahydrofolate + NADPH | cytosol | 1.5.1.5 | UEA97560.1 | -
5,10-Methenyltetrahydrofolate 5-hydrolase(decyclizing) | H2O + 5-10-Methenyltetrahydrofolate ⇌ H+ + 10-Formyltetrahydrofolate | cytosol | 3.5.4.9 | UEA97560.1 | -
5-Formiminotetrahydrofolate ammonia-lyase (cyclizing) | NH3 + 5-10-Methenyltetrahydrofolate → 5-Formiminotetrahydrofolate + 2 H+ | cytosol | 4.3.1.4 | UEA97561.1 | -
rxn03005 | N-Formyl-GAR + 2 H+ + Tetrahydrofolate ⇌ GAR + H2O + 5-10-Methenyltetrahydrofolate | cytosol | 2.1.2.2 | UEA97456.1 | -
S-Aminomethyldihydrolipoylprotein:(6S)-tetrahydrofolate aminomethyltransferase (ammonia-forming) | H2O + 5-10-Methenyltetrahydrofolate ⇌ H+ + 5-Formyltetrahydrofolate | cytosol | 2.1.2.10 | UEA97427.1 | -
5-Formyltetrahydrofolate cyclo-ligase (ADP-forming) | 5-Formyltetrahydrofolate + ATP → ADP + Phosphate + 5-10-Methenyltetrahydrofolate | cytosol | 6.3.3.2 | UEA97059.1 | -
Formate:tetrahydrofolate ligase (ADP-forming) | ATP + Formate + Tetrahydrofolate → ADP + Phosphate + 10-Formyltetrahydrofolate | cytosol | 6.3.4.3 | UEA98468.1 | -
5,6,7,8-Tetrahydrofolate:NADP+ oxidoreductase | NADP + Tetrahydrofolate ⇌ NADPH + H+ + Dihydrofolate | cytosol | 1.5.1.3 | UEA98196.1 or UEA98651.1 | -
Dihydrofolate:NADP+ oxidoreductase | Dihydrofolate + NADP ⇌ Folate + NADPH + H+ | cytosol | 1.5.1.3 | UEA98196.1 or UEA98651.1 | -

Subsystem: One carbon pool by folate